Benzoxazinoid biosynthesis in Methanoregula formicica (strain DSM 22288 / NBRC 105244 / SMSP)
Subsystem of Path2Models BMID000000142471, a genome-scale metabolic model of Methanoregula formicica (strain DSM 22288 / NBRC 105244 / SMSP). It holds 1 reaction and 1 gene.
The model assigns no subsystems; reactions are grouped by the KEGG pathway of their KEGG reaction, so a group may be only a fragment of its pathway. Arrows are two-way because the pipeline did not curate directions.

- indole + D-glyceraldehyde 3-phosphate ⇌ (1S,2R)-1-C-(indol-3-yl)glycerol 3-phosphate(2-) in the intracellular. (1S,2R)-1-C-(indol-3-yl)glycerol 3-phosphate D-glyceraldehyde-3-phosphate-lyase (EC 4.1.2.8, 4.2.1.20), encoded by trpA [Metfor_2892].